One subsystem of EMBL GEMs Bacteroides salyersiae WAL 10018 DSM 18765 JCM 12988, a genome-scale metabolic model of Bacteroides salyersiae WAL 10018 DSM 18765 JCM 12988: 66 reactions and 4 genes.
The model file names no subsystems; reactions are grouped by the subsystem or pathway that their identifiers have in BiGG, VMH, KEGG or MetaCyc, so a group may be only a fragment of its pathway.

reaction | equation | compartment | EC | gene rule | PMID
3 hydroxyphenylacetic acid transport via diffusion extracellular to periplasm | 3 Hydroxyphenylacetic acid [extracellular space] ⇌ 3 Hydroxyphenylacetic acid [periplasm] | several | - | RB604_RS15150 [WP_005931998_1] | -
5-Dehydro-D-gluconate transport via diffusion (extracellular to periplasm) | 5-Dehydro-D-gluconate [extracellular space] ⇌ 5-Dehydro-D-gluconate [periplasm] | several | - | - | -
Acetate transport via diffusion (extracellular to periplasm) | Acetate [extracellular space] ⇌ Acetate [periplasm] | several | - | RB604_RS14300 [WP_005932275_1] | -
L-arabinose transport via diffusion (extracellular to periplasm) | L-Arabinose [extracellular space] ⇌ L-Arabinose [periplasm] | several | - | - | -
Arsenite transport via diffusion (extracellular to periplasm) | Arsenite [extracellular space] ⇌ Arsenite [periplasm] | several | - | - | -
Butyrate transport via diffusion (extracellular to periplasm) | Butyrate (n-C4:0) [extracellular space] ⇌ Butyrate (n-C4:0) [periplasm] | several | - | RB604_RS14300 [WP_005932275_1] | -
Calcium (Ca+2) transport via diffusion (extracellular to periplasm) | Calcium [extracellular space] ⇌ Calcium [periplasm] | several | 3.6.3.8 | RB604_RS14300 [WP_005932275_1] | -
Cadmium (Cd+2) transport via diffusion (extracellular to periplasm) | Cadmium [extracellular space] ⇌ Cadmium [periplasm] | several | - | RB604_RS14300 [WP_005932275_1] | -
Cellobiose transport transport via diffusion extracellular to periplasm | Cellobiose [extracellular space] ⇌ Cellobiose [periplasm] | several | - | RB604_RS15150 [WP_005931998_1] | -
Cellobiose transport via permease | Cellobiose [periplasm] → Cellobiose [cytosol] | several | - | - | -
Chloride (Cl-1) transport via diffusion (extracellular to periplasm) | Chloride [extracellular space] ⇌ Chloride [periplasm] | several | - | RB604_RS14300 [WP_005932275_1] | -
CO2 transport via diffusion (extracellular to periplasm) | CO2 [extracellular space] ⇌ CO2 [periplasm] | several | - | RB604_RS14300 [WP_005932275_1] | -
Copper (Cu+2) transport via diffusion (extracellular to periplasm) | Cu2+ [extracellular space] ⇌ Cu2+ [periplasm] | several | - | RB604_RS14300 [WP_005932275_1] | -
Cytidine transport via diffusion (extracellular to periplasm) | Cytidine [extracellular space] ⇌ Cytidine [periplasm] | several | - | - | -
D-Alanine transport via diffusion (extracellular to periplasm) | D-Alanine [extracellular space] ⇌ D-Alanine [periplasm] | several | - | - | -
D-arabinose transport via diffusion (extracellular to periplasm) | D Arabinose [extracellular space] ⇌ D Arabinose [periplasm] | several | - | RB604_RS15150 [WP_005931998_1] | -
Decanoate transport via diffusion (extracellular to periplasm) | Decanoate (n-C10:0) [extracellular space] ⇌ Decanoate (n-C10:0) [periplasm] | several | - | - | -
Deoxyguanosine transport via diffusion (extracellular to periplasm) | Deoxyguanosine [extracellular space] ⇌ Deoxyguanosine [periplasm] | several | - | - | -
Deoxyinosine transport via diffusion (extracellular to periplasm) | Deoxyinosine [extracellular space] ⇌ Deoxyinosine [periplasm] | several | - | - | -
Ethanol transport via diffusion (extracellular to periplasm) | Ethanol [extracellular space] ⇌ Ethanol [periplasm] | several | - | RB604_RS14300 [WP_005932275_1] | -
Iron (II) transport via diffusion (extracellular to periplasm) | Fe2+ [extracellular space] ⇌ Fe2+ [periplasm] | several | - | RB604_RS14300 [WP_005932275_1] | -
Formate transport via diffusion (extracellular to periplasm) | Formate [extracellular space] ⇌ Formate [periplasm] | several | - | RB604_RS14300 [WP_005932275_1] | -
L-fucose transport via diffusion (extracellular to periplasm) | L-Fucose [extracellular space] ⇌ L-Fucose [periplasm] | several | - | - | -
Glycero-3-phosphoethanolamine transport via diffusion (extracellular to periplasm) | Sn-Glycero-3-phosphoethanolamine [extracellular space] ⇌ Sn-Glycero-3-phosphoethanolamine [periplasm] | several | - | - | -
L-galactonate transport via diffusion (extracellular to periplasm) | L-Galactonate [extracellular space] ⇌ L-Galactonate [periplasm] | several | - | - | -
D-galacturonate transport via diffusion (extracellular to periplasm) | D-Galacturonate [extracellular space] ⇌ D-Galacturonate [periplasm] | several | - | RB604_RS14300 [WP_005932275_1] | -
D-gluconate transport via diffusion (extracellular to periplasm) | D-Gluconate [extracellular space] ⇌ D-Gluconate [periplasm] | several | - | - | -
D-glucuronat transport via diffusion (extracellular to periplasm) | D-Glucuronate [extracellular space] ⇌ D-Glucuronate [periplasm] | several | - | RB604_RS14300 [WP_005932275_1] | -
L-glutamine transport via diffusion (extracellular to periplasm) | L-Glutamine [extracellular space] ⇌ L-Glutamine [periplasm] | several | - | - | -
Glycerol transport via diffusion (extracellular to periplasm) | Glycerol [extracellular space] ⇌ Glycerol [periplasm] | several | - | RB604_RS14300 [WP_005932275_1] | -
Guanosine transport via diffusion (extracellular to periplasm) | Guanosine [extracellular space] ⇌ Guanosine [periplasm] | several | - | - | -
H2O transport via diffusion (extracellular to periplasm) | H2O [extracellular space] ⇌ H2O [periplasm] | several | - | RB604_RS14300 [WP_005932275_1] or porE [WP_005933469_1] (can also be spontaneous) | -
Hydrogen transport via diffusion (extracellular to periplasm) | H2 [extracellular space] ⇌ H2 [periplasm] | several | - | RB604_RS14300 [WP_005932275_1] | -
Proton transport via diffusion (extracellular to periplasm) | H+ [extracellular space] ⇌ H+ [periplasm] | several | - | RB604_RS14300 [WP_005932275_1] | -
Hypoxanthine transport via diffusion (extracellular to periplasm) | Hypoxanthine [extracellular space] ⇌ Hypoxanthine [periplasm] | several | - | RB604_RS14300 [WP_005932275_1] | -
L-isoleucine transport via diffusion (extracellular to periplasm) | L-Isoleucine [extracellular space] ⇌ L-Isoleucine [periplasm] | several | - | RB604_RS14300 [WP_005932275_1] | -
Inositol transport via diffusion (extracellular to periplasm) | Myo-Inositol [extracellular space] ⇌ Myo-Inositol [periplasm] | several | - | - | -
Potassium transport via diffusion (extracellular to periplasm) | Potassium [extracellular space] ⇌ Potassium [periplasm] | several | - | RB604_RS14300 [WP_005932275_1] | -
L-leucine transport via diffusion (extracellular to periplasm) | L-Leucine [extracellular space] ⇌ L-Leucine [periplasm] | several | - | RB604_RS14300 [WP_005932275_1] | -
L-Lyxose transport via diffusion (extracellular to periplasm) | L-Lyxose [extracellular space] ⇌ L-Lyxose [periplasm] | several | - | - | -
Methanol transport via diffusion (extracellular to periplasm) | Methanol [extracellular space] ⇌ Methanol [periplasm] | several | - | RB604_RS14300 [WP_005932275_1] | -
Magnesium (Mg+2) transport via diffusion (extracellular to periplasm) | Magnesium [extracellular space] ⇌ Magnesium [periplasm] | several | - | RB604_RS14300 [WP_005932275_1] | -
Methanesulfonate transport via diffusion (extracellular to periplasm) | Methanesulfonate [extracellular space] ⇌ Methanesulfonate [periplasm] | several | - | RB604_RS14300 [WP_005932275_1] | -
Nitrious oxide transport via diffusion (extracellular to periplasm) | Nitrous oxide [extracellular space] ⇌ Nitrous oxide [periplasm] | several | - | - | -
Sodium transport via diffusion (extracellular to periplasm) | Sodium [extracellular space] ⇌ Sodium [periplasm] | several | - | RB604_RS14300 [WP_005932275_1] | -
Ammonia transport via diffusion (extracellular to periplasm) | Ammonium [extracellular space] ⇌ Ammonium [periplasm] | several | - | RB604_RS14300 [WP_005932275_1] (can also be spontaneous) | -
Nickel transport via diffusion (extracellular to periplasm) | Nickel [extracellular space] ⇌ Nickel [periplasm] | several | - | RB604_RS14300 [WP_005932275_1] | -
Nitrite transport via diffusion (extracellular to periplasm) | Nitrite [extracellular space] ⇌ Nitrite [periplasm] | several | - | RB604_RS14300 [WP_005932275_1] | -
Nitrate transport via diffusion (extracellular to periplasm) | Nitrate [extracellular space] ⇌ Nitrate [periplasm] | several | - | RB604_RS14300 [WP_005932275_1] | -
Octanoate transport via diffusion (extracellular to periplasm) | Octanoate (n-C8:0) [extracellular space] ⇌ Octanoate (n-C8:0) [periplasm] | several | - | - | -
Phosphate transport via diffusion (extracellular to periplasm) | Phosphate [extracellular space] ⇌ Phosphate [periplasm] | several | - | RB604_RS14300 [WP_005932275_1] | -
Propionate transport via diffusion | Propionate (n-C3:0) [extracellular space] ⇌ Propionate (n-C3:0) [periplasm] | several | - | RB604_RS14300 [WP_005932275_1] | -
Pyruvate transport via diffusion (extracellular to periplasm) | Pyruvate [extracellular space] ⇌ Pyruvate [periplasm] | several | - | RB604_RS14300 [WP_005932275_1] | -
Raffinose transport transport via diffusion extracellular to periplasm | Raffinose [extracellular space] ⇌ Raffinose [periplasm] | several | - | RB604_RS15150 [WP_005931998_1] | -
Ribose transport via diffusion (extracellular to periplasm) | D-Ribose [extracellular space] ⇌ D-Ribose [periplasm] | several | - | - | -
L-rhamnose transport via diffusion (extracellular to periplasm) | L-Rhamnose [extracellular space] ⇌ L-Rhamnose [periplasm] | several | - | - | -
L-serine transport via diffusion (extracellular to periplasm) | L-Serine [extracellular space] ⇌ L-Serine [periplasm] | several | - | - | -
Sulfate transport via diffusion (extracellular to periplasm) | Sulfate [extracellular space] ⇌ Sulfate [periplasm] | several | - | RB604_RS14300 [WP_005932275_1] | -
Succinate transport via diffusion (extracellular to periplasm) | Succinate [extracellular space] ⇌ Succinate [periplasm] | several | - | - | -
D-tartrate transport via diffusion (extracellular to periplasm) | D-tartrate [extracellular space] ⇌ D-tartrate [periplasm] | several | - | - | -
Thymidine transport via diffusion (extracellular to periplasm) | Thymidine [extracellular space] ⇌ Thymidine [periplasm] | several | - | - | -
Urea transport via diffusion (extracellular to periplasm) | Urea [extracellular space] ⇌ Urea [periplasm] | several | - | WP_005923403.1 | -
L-valine transport via diffusion (extracellular to periplasm) | L-Valine [extracellular space] ⇌ L-Valine [periplasm] | several | - | RB604_RS14300 [WP_005932275_1] | -
Xanthosine transport via diffusion (extracellular to periplasm) | Xanthosine [extracellular space] ⇌ Xanthosine [periplasm] | several | - | - | -
D-xylose transport via diffusion (extracellular to periplasm) | D-Xylose [extracellular space] ⇌ D-Xylose [periplasm] | several | - | - | -
Zinc (Zn+2) transport via diffusion (extracellular to periplasm) | Zinc [extracellular space] ⇌ Zinc [periplasm] | several | - | RB604_RS14300 [WP_005932275_1] | -

Subsystem: Transport, Outer Membrane Porin